Reactions with no subsystem in Escherichia coli NA114 (part 2 of 6)
Subsystem of Path2Models BMID000000142479, a genome-scale metabolic model of Escherichia coli NA114. It holds 920 reactions and 757 genes.

reaction | equation | compartment | EC | gene rule | PMID
MNXR64040_i | H(+) + a cis,cis-delta7,19-3-oxo-C38:2-[acp] + NADPH <-> a cis,cis-delta7,19-3-hydroxyC38:2-[acp] + NADP(+) | intracellular | 1.1.1.100 | MetaCyc_GI9U_523_MONOMER or MetaCyc_GI9U_664_MONOMER or MetaCyc_GI9U_1172_MONOMER or MetaCyc_GI9U_2270_MONOMER or MetaCyc_GI9U_4540_MONOMER or MetaCyc_GI9U_4541_MONOMER | -
MNXR64074_i | H(+) + a cis,cis-delta21,39-3-oxo-C58:2-[acp] + NADPH <-> a cis,cis-delta21,39-3-hydroxyC58:2-[acp] + NADP(+) | intracellular | 1.1.1.100 | MetaCyc_GI9U_523_MONOMER or MetaCyc_GI9U_664_MONOMER or MetaCyc_GI9U_1172_MONOMER or MetaCyc_GI9U_2270_MONOMER or MetaCyc_GI9U_4540_MONOMER or MetaCyc_GI9U_4541_MONOMER | -
MNXR64085_i | H(+) + a cis,cis-delta11,29-3-oxo-C48:2-[acp] + NADPH <-> a cis,cis-delta11,29-3-hydroxy C48:2-[acp] + NADP(+) | intracellular | 1.1.1.100 | MetaCyc_GI9U_523_MONOMER or MetaCyc_GI9U_664_MONOMER or MetaCyc_GI9U_1172_MONOMER or MetaCyc_GI9U_2270_MONOMER or MetaCyc_GI9U_4540_MONOMER or MetaCyc_GI9U_4541_MONOMER | -
MNXR64091_i | H(+) + a cis,cis-delta19,31-3-oxo-C50:2-[acp] + NADPH <-> a cis,cis-delta19,31-3-hydroxyC50:2-[acp] + NADP(+) | intracellular | 1.1.1.100 | MetaCyc_GI9U_523_MONOMER or MetaCyc_GI9U_664_MONOMER or MetaCyc_GI9U_1172_MONOMER or MetaCyc_GI9U_2270_MONOMER or MetaCyc_GI9U_4540_MONOMER or MetaCyc_GI9U_4541_MONOMER | -
MNXR23892_i | H(+) + a 3-oxo-cis-vaccenoyl-[acp] + NADPH <-> a (R)-3-hydroxy-cis-vaccenoyl-[acp] + NADP(+) | intracellular | 1.1.1.100 | - | -
MNXR23893_i | a (R)-3-hydroxy-cis-vaccenoyl-[acp] <-> a cis-vaccen-2-enoyl-[acp] + H2O | intracellular | 4.2.1.59 | - | -
MNXR23894_i | H(+) + a cis-vaccen-2-enoyl-[acp] + NADPH <-> a cis-vaccenoyl-[acp] + NADP(+) | intracellular | - | - | -
MNXR37890_i | H(+) + cis-vaccenate + holo-[acyl-carrier protein] <-> a cis-vaccenoyl-[acp] + H2O | intracellular | 3.1.2.14 | - | -
MNXR64031_i | H(+) + a cis,cis-delta13,25-3-oxo-C44:2-[acp] + NADPH <-> a cis,cis-delta13,25-3-hydroxyC44:2-[acp] + NADP(+) | intracellular | 1.1.1.100 | MetaCyc_GI9U_523_MONOMER or MetaCyc_GI9U_664_MONOMER or MetaCyc_GI9U_1172_MONOMER or MetaCyc_GI9U_2270_MONOMER or MetaCyc_GI9U_4540_MONOMER or MetaCyc_GI9U_4541_MONOMER | -
MNXR64012_i | H(+) + a cis-delta19-3-oxo-C38:1-[acp] + NADPH <-> a cis-delta19-3-hydroxyC38:1-[acp] + NADP(+) | intracellular | 1.1.1.100 | - | -
MNXR64043_i | H(+) + a cis-delta21-3-oxo-C40:1-[acp] + NADPH <-> a cis-delta21-3-hydroxyC40:1-[acp] + NADP(+) | intracellular | 1.1.1.100 | - | -
MNXR64021_i | H(+) + a cis-delta11-3-oxo-C30:1-[acp] + NADPH <-> a cis-delta11-3-hydroxyC30:1-[acp] + NADP(+) | intracellular | 1.1.1.100 | - | -
MNXR64035_i | H(+) + a cis-delta9-3-oxo-C28:1-[acp] + NADPH <-> a cis-delta9-3-hydroxyC28:1-[acp] + NADP(+) | intracellular | 1.1.1.100 | - | -
MNXR64079_i | H(+) + a cis,cis-delta17,29-3-oxo-C48:2-[acp] + NADPH <-> a cis,cis-delta17,29-3-hydroxyC48:2-[acp] + NADP(+) | intracellular | 1.1.1.100 | MetaCyc_GI9U_523_MONOMER or MetaCyc_GI9U_664_MONOMER or MetaCyc_GI9U_1172_MONOMER or MetaCyc_GI9U_2270_MONOMER or MetaCyc_GI9U_4540_MONOMER or MetaCyc_GI9U_4541_MONOMER | -
MNXR23888_i | H(+) + a 3-oxo-petroslinoyl-[acp] + NADPH <-> a (R)-3-hydroxypetroselinoyl-[acp] + NADP(+) | intracellular | 1.1.1.100 | - | -
MNXR62733_i | H(+) + NADPH + 3-oxo-eicosatrienoyl-CoA <-> NADP(+) + 3-hydroxy-eicosatrienoyl-CoA | intracellular | 1.1.1.100 | MetaCyc_GI9U_523_MONOMER or MetaCyc_GI9U_664_MONOMER or MetaCyc_GI9U_1172_MONOMER or MetaCyc_GI9U_2270_MONOMER or MetaCyc_GI9U_4540_MONOMER or MetaCyc_GI9U_4541_MONOMER | -
MNXR64059_i | H(+) + a cis,cis-delta19,37-3-oxo-C56:2-[acp] + NADPH <-> a cis,cis-delta19,37-3-hydroxy-C56:2-[acp] + NADP(+) | intracellular | 1.1.1.100 | MetaCyc_GI9U_523_MONOMER or MetaCyc_GI9U_664_MONOMER or MetaCyc_GI9U_1172_MONOMER or MetaCyc_GI9U_2270_MONOMER or MetaCyc_GI9U_4540_MONOMER or MetaCyc_GI9U_4541_MONOMER | -
MNXR64065_i | H(+) + a cis,cis-delta15,27-3-oxo-C46:2-[acp] + NADPH <-> a cis,cis-delta15,27-3-hydroxyC46:2-[acp] + NADP(+) | intracellular | 1.1.1.100 | MetaCyc_GI9U_523_MONOMER or MetaCyc_GI9U_664_MONOMER or MetaCyc_GI9U_1172_MONOMER or MetaCyc_GI9U_2270_MONOMER or MetaCyc_GI9U_4540_MONOMER or MetaCyc_GI9U_4541_MONOMER | -
MNXR64073_i | H(+) + a cis,cis-delta9,27-3-oxo-C46:2-[acp] + NADPH <-> a cis,cis-delta9,27-3-hydroxyC46:2-[acp] + NADP(+) | intracellular | 1.1.1.100 | MetaCyc_GI9U_523_MONOMER or MetaCyc_GI9U_664_MONOMER or MetaCyc_GI9U_1172_MONOMER or MetaCyc_GI9U_2270_MONOMER or MetaCyc_GI9U_4540_MONOMER or MetaCyc_GI9U_4541_MONOMER | -
MNXR20969_i | H(+) + a 3-oxo-cis-Δ9-hexadecenoyl-[acp] + NADPH <-> a 3R-hydroxy cis Δ9-hexadecenoyl-[acp] + NADP(+) | intracellular | 1.1.1.100 | - | -
MNXR20970_i | a 3R-hydroxy cis Δ9-hexadecenoyl-[acp] <-> a trans-Δ3-cis-Δ9-hexadecenoyl-[acp] + H2O | intracellular | 4.2.1.59 | - | -
MNXR20971_i | H(+) + a trans-Δ3-cis-Δ9-hexadecenoyl-[acp] + NADPH <-> NADP(+) + a palmitoleoyl-[acp] | intracellular | 1.3.1.10 | - | -
MNXR37224_i | (KDO)2-(palmitoleoyl)-lipid IVA + holo-[acyl-carrier protein] <-> a palmitoleoyl-[acp] + (KDO)2-lipid IVA | intracellular | 2.3.1.- | - | -
MNXR37888_i | H2O + a palmitoleoyl-[acp] <-> H(+) + holo-[acyl-carrier protein] + palmitoleate | intracellular | 3.1.2.14 | - | -
MNXR64038_i | a cis-docos-3-enoyl-[acp] + a malonyl-[acp] <-> a cis-delta5-3-oxo-C24:1-[acp] + CO(2) + holo-[acyl-carrier protein] | intracellular | 2.3.1.41 | MetaCyc_GI9U_1170_MONOMER or MetaCyc_GI9U_1174_MONOMER or MetaCyc_GI9U_2458_MONOMER | -
MNXR37884_i | CO(2) + a 3-oxo-myristoyl-[acp] + holo-[acyl-carrier protein] <-> a dodecanoyl-[acp] + a malonyl-[acp] | intracellular | 2.3.1.41 | MetaCyc_GI9U_1170_MONOMER or MetaCyc_GI9U_1174_MONOMER or MetaCyc_GI9U_2458_MONOMER | -
MNXR37881_i | CO(2) + a 3-oxo-octanoyl-[acp] + holo-[acyl-carrier protein] <-> a malonyl-[acp] + a hexanoyl-[acp] | intracellular | 2.3.1.41 | MetaCyc_GI9U_1170_MONOMER or MetaCyc_GI9U_1174_MONOMER or MetaCyc_GI9U_2458_MONOMER | -
MNXR36837_i | CO(2) + a 3-oxoacyl-[acp] + holo-[acyl-carrier protein] <-> a 2,3,4-saturated fatty acyl-[acp] + a malonyl-[acp] | intracellular | 2.3.1.41 | MetaCyc_GI9U_1170_MONOMER or MetaCyc_GI9U_1174_MONOMER or MetaCyc_GI9U_2458_MONOMER | -
MNXR20331_i | H(+) + a trans-2-enoyl-[acyl-carrier protein] + NADPH <-> NADP(+) + a 2,3,4-saturated fatty acyl-[acp] | intracellular | 1.3.1.10 | - | -
MNXR20330_i | H(+) + NADH(2-) + a trans-2-enoyl-[acyl-carrier protein] <-> a 2,3,4-saturated fatty acyl-[acp] + NAD(+) | intracellular | 1.3.1.9 | MetaCyc_GI9U_1505_MONOMER | -
MNXR63931_i | a 1,2-diacylglycerol-3-phosphate + holo-[acyl-carrier protein] <-> 1-acyl-sn-glycerol 3-phosphate + a 2,3,4-saturated fatty acyl-[acp] | intracellular | 2.3.1.51 | - | -
MNXR61130_i: acyl-ACP:sn-glycerol-3-phosphate 1-O-acyltransferase | sn-glycerol 3-phosphate(2-) + acyl-[acyl-carrier protein] <-> 1-acyl-sn-glycerol 3-phosphate + holo-[acyl-carrier protein] | intracellular | 2.3.1.15 | MetaCyc_GI9U_1169_MONOMER or MetaCyc_GI9U_4304_MONOMER | -
MNXR61131_i: acyl-ACP:1-acyl-sn-glycerol-3-phosphate 2-O-acyltransferase | a 1,2-diacylglycerol-3-phosphate + holo-[acyl-carrier protein] <-> 1-acyl-sn-glycerol 3-phosphate + acyl-[acyl-carrier protein] | intracellular | 2.3.1.51 | MetaCyc_GI9U_3171_MONOMER | -
MNXR61508_i | CO(2) + a 3-oxoacyl-[acp] + holo-[acyl-carrier protein] <-> a malonyl-[acp] + acyl-[acyl-carrier protein] | intracellular | 2.3.1.41 | MetaCyc_GI9U_1170_MONOMER or MetaCyc_GI9U_1174_MONOMER or MetaCyc_GI9U_2458_MONOMER | -
MNXR24531_i | CoA + CO(2) + a 3-oxo-behenoyl-[acp] <-> icosanoyl-CoA(4-) + a malonyl-[acp] | intracellular | 2.3.1.41 | MetaCyc_GI9U_1170_MONOMER or MetaCyc_GI9U_1174_MONOMER or MetaCyc_GI9U_2458_MONOMER | -
MNXR37315_i | a 3-oxo-cis-Δ7-tetradecenoyl-[acp] + CO(2) + holo-[acyl-carrier protein] <-> a cis-Δ5-dodecenoyl-[acp] + a malonyl-[acp] | intracellular | 2.3.1.41 | MetaCyc_GI9U_1170_MONOMER or MetaCyc_GI9U_1174_MONOMER or MetaCyc_GI9U_2458_MONOMER | -
MNXR24132_i | H(+) + a trans-Δ3-cis-Δ5-dodecenoyl-[acp] + NADPH <-> a cis-Δ5-dodecenoyl-[acp] + NADP(+) | intracellular | 1.3.1.10 | - | -
MNXR64052_i | H(+) + a cis-delta7-3-oxo-C26:1-[acp] + NADPH <-> a cis-delta7-3-hydroxyC26:1-[acp] + NADP(+) | intracellular | 1.1.1.100 | - | -
MNXR62742_i | H(+) + NADPH + a 3-oxo-docosapentaenoyl [acp] <-> NADP(+) + 3R-hydroxy-docosapentaenoyl [acp] | intracellular | 1.1.1.100 | - | -
MNXR24130_i | H(+) + a 3-oxo-cis-Δ5-dodecenoyl-[acp] + NADPH <-> a 3R-hydroxy cis Δ5-dodecenoyl-[acp] + NADP(+) | intracellular | 1.1.1.100 | MetaCyc_GI9U_523_MONOMER or MetaCyc_GI9U_664_MONOMER or MetaCyc_GI9U_1172_MONOMER or MetaCyc_GI9U_2270_MONOMER or MetaCyc_GI9U_4540_MONOMER or MetaCyc_GI9U_4541_MONOMER | -
MNXR24131_i | a trans-Δ3-cis-Δ5-dodecenoyl-[acp] + H2O <-> a 3R-hydroxy cis Δ5-dodecenoyl-[acp] | intracellular | 4.2.1.59 | - | -
MNXR64011_i | H(+) + a cis,cis-delta13,31-3-oxo-C50:2-[acp] + NADPH <-> a cis,cis-delta13,31-3-hydroxy C50:2-[acp] + NADP(+) | intracellular | 1.1.1.100 | MetaCyc_GI9U_523_MONOMER or MetaCyc_GI9U_664_MONOMER or MetaCyc_GI9U_1172_MONOMER or MetaCyc_GI9U_2270_MONOMER or MetaCyc_GI9U_4540_MONOMER or MetaCyc_GI9U_4541_MONOMER | -
RXN-14014 | (4S)-4-hydroxy-2,3,4,5-tetrahydro-(2S)-dipicolinate + NADPH + H(+) <-> (S)-2,3,4,5-tetrahydrodipicolinate(2-) + NADP(+) + H2O | intracellular | - | MetaCyc_GI9U_16_MONOMER | -
MNXR62701_i | H(+) + NADPH + selenodiglutathione(2-) <-> H(+) + NADP(+) + glutathione + glutathioselenol(1-) | intracellular | - | - | -
MNXR62703_i | H(+) + NADPH + glutathioselenol(1-) <-> NADP(+) + glutathione + hydrogen selenide | intracellular | - | - | -
MNXR62674_i | 3 H(+) + selenous acid + AMP + glutathione disulfide(2-) <-> 2 H(+) + adenosine 5'-phosphoselenate + 2 glutathione | intracellular | 1.8.4.9 | - | -
MNXR63158_i | glutathione + 4-hydroxynon-2-enal <-> 4-hydroxy-2-nonenal-glutathione conjugate | intracellular | 2.5.1.18 | MetaCyc_GI9U_1711_MONOMER or MetaCyc_GI9U_2436_MONOMER or MetaCyc_GI9U_2437_MONOMER | -
MNXR20437_i | glutathione + RX <-> HX + a glutathione-toxin conjugate | intracellular | 2.5.1.18 | MetaCyc_GI9U_1711_MONOMER or MetaCyc_GI9U_2436_MONOMER or MetaCyc_GI9U_2437_MONOMER | -
MNXR61974_i | H(+) + 2,4-dinitrophenyl-S-glutathione + Cl(-) <-> 1-chloro-2,4-dinitrobenzene + glutathione | intracellular | 2.5.1.18 | MetaCyc_GI9U_1711_MONOMER or MetaCyc_GI9U_2436_MONOMER or MetaCyc_GI9U_2437_MONOMER | -
MNXR20655_i | 2 glutathione + an oxidized glutaredoxin <-> glutathione disulfide(2-) + a reduced glutaredoxin | intracellular | 1.8.4.- | - | -
MNXR24028_i | H2O + arsenite(1-) + an oxidized glutaredoxin <-> a reduced glutaredoxin + arsenate(2-) | intracellular | 1.20.4.1 | MetaCyc_GI9U_2620_MONOMER or MetaCyc_GI9U_3698_MONOMER | -
MNXR37677_i | purine ribonucleoside + arsenate(2-) <-> ribose-1-arsenate + purine nucleobase | intracellular | 2.4.2.1 | MetaCyc_GI9U_2535_MONOMER or MetaCyc_GI9U_4742_MONOMER | -
MNXR37246_i | H2O + purine ribonucleoside <-> aldehydo-D-ribose + purine nucleobase | intracellular | 3.2.2.1 | MetaCyc_GI9U_14_MONOMER or MetaCyc_GI9U_598_MONOMER or MetaCyc_GI9U_2295_MONOMER | -
MNXR20463_i | H2O + inosine <-> aldehydo-D-ribose + hypoxanthine | intracellular | 3.2.2.2 | - | -
MNXR24171_i | H2O + xanthosine <-> aldehydo-D-ribose + 9H-xanthine | intracellular | 3.2.2.1 | MetaCyc_GI9U_14_MONOMER or MetaCyc_GI9U_598_MONOMER or MetaCyc_GI9U_2295_MONOMER | -
MNXR24172_i | H2O + guanosine <-> aldehydo-D-ribose + guanine | intracellular | 3.2.2.1 | - | -
MNXR6175_i | H2O + uridine <-> uracil + aldehydo-D-ribose | intracellular | 3.2.2.3 | - | -
MNXR5507_i | H2O + cytidine <-> aldehydo-D-ribose + cytosine | intracellular | 3.2.2.- | - | -
MNXR20082_i | H2O + adenosine <-> adenine + aldehydo-D-ribose | intracellular | 3.2.2.7 | - | -
MNXR24255_i | beta-D-ribose <-> aldehydo-D-ribose | intracellular | - | - | -
MNXR62118_i | H(+) + ADP + D-ribose 5-phosphate <-> aldehydo-D-ribose + ATP | intracellular | 2.7.1.15 | MetaCyc_GI9U_54_MONOMER or MetaCyc_GI9U_3990_MONOMER or MetaCyc_GI9U_4632_MONOMER | -
MNXR24120_i | 2 H(+) + an epoxyqueuosine34 in tRNA + adenine + L-methionine zwitterion <-> a 7-aminomethyl-7-deazaguanosine34 in tRNA + S-adenosyl-L-methionine | intracellular | 2.4.99.17 | MetaCyc_GI9U_390_MONOMER | -
MNXR63854_i | 7-ammoniomethyl-7-deazaguanine + a guanine34 in tRNA <-> a 7-aminomethyl-7-deazaguanosine34 in tRNA + guanine | intracellular | 2.4.2.29 | MetaCyc_GI9U_391_MONOMER | -
MNXR62085_i | H(+) + queuine + a guanine34 in tRNA <-> guanine + queuosine at position 34 of a tRNA | intracellular | 2.4.2.29 | MetaCyc_GI9U_391_MONOMER | -
MNXR49556_i | an epoxyqueuosine34 in tRNA <-> queuosine at position 34 of a tRNA | intracellular | - | - | -
MNXR23773_i | H(+) + menaquinol-10 + S-adenosyl-L-homocysteine <-> S-adenosyl-L-methionine + demethylmenaquinol-10 | intracellular | 2.1.1.163 | MetaCyc_GI9U_662_MONOMER | -
MNXR23702_i | H(+) + menaquinol-9 + S-adenosyl-L-homocysteine <-> S-adenosyl-L-methionine + demethylmenaquinol-9 | intracellular | 2.1.1.163 | MetaCyc_GI9U_662_MONOMER | -
MNXR52141_i | S-adenosyl-L-homocysteine + a menaquinone <-> a demethylmenaquinone + S-adenosyl-L-methionine | intracellular | 2.1.1.-, 2.1.1.163 | MetaCyc_GI9U_662_MONOMER | -
MNXR23774_i | H(+) + menaquinol-11 + S-adenosyl-L-homocysteine <-> S-adenosyl-L-methionine + demethylmenaquinol-11 | intracellular | 2.1.1.163 | MetaCyc_GI9U_662_MONOMER | -
MNXR62488_i | H(+) + menaquinol-7 + S-adenosyl-L-homocysteine <-> S-adenosyl-L-methionine + demethylmenaquinol-7 | intracellular | 2.1.1.163 | MetaCyc_GI9U_662_MONOMER | -
MNXR63708_i | H(+) + all-trans-Heptaprenyl diphosphate + 1,4-dihydroxy-2-naphthoate <-> diphosphate(3-) + CO(2) + demethylmenaquinol-7 | intracellular | 2.5.1.74 | - | -
MNXR63793_i | H(+) + a hexanoyl-[acp] + malonyl-CoA <-> CoA + CO(2) + a 3-oxo-octanoyl-[acp] | intracellular | 2.3.1.41 | MetaCyc_GI9U_1170_MONOMER or MetaCyc_GI9U_1174_MONOMER or MetaCyc_GI9U_2458_MONOMER | -
MNXR63796_i | H(+) + a dodecanoyl-[acp] + malonyl-CoA <-> CoA + CO(2) + a 3-oxo-myristoyl-[acp] | intracellular | 2.3.1.41 | MetaCyc_GI9U_1170_MONOMER or MetaCyc_GI9U_1174_MONOMER or MetaCyc_GI9U_2458_MONOMER | -
MNXR37882_i | CO(2) + a 3-oxo-decanoyl-[acp] + holo-[acyl-carrier protein] <-> an octanoyl-[acp] + a malonyl-[acp] | intracellular | 2.3.1.41 | - | -
MNXR63794_i | H(+) + an octanoyl-[acp] + malonyl-CoA <-> CoA + CO(2) + a 3-oxo-decanoyl-[acp] | intracellular | 2.3.1.41 | MetaCyc_GI9U_1170_MONOMER or MetaCyc_GI9U_1174_MONOMER or MetaCyc_GI9U_2458_MONOMER | -
MNXR37883_i | CO(2) + a 3-oxo-dodecanoyl-[acp] + holo-[acyl-carrier protein] <-> a decanoyl-[acp] + a malonyl-[acp] | intracellular | 2.3.1.41 | - | -
MNXR63795_i | H(+) + a decanoyl-[acp] + malonyl-CoA <-> CoA + CO(2) + a 3-oxo-dodecanoyl-[acp] | intracellular | 2.3.1.41 | MetaCyc_GI9U_1170_MONOMER or MetaCyc_GI9U_1174_MONOMER or MetaCyc_GI9U_2458_MONOMER | -
MNXR63792_i | H(+) + a butyryl-[acp] + malonyl-CoA <-> CoA + CO(2) + a 3-oxo-hexanoyl-[acp] | intracellular | 2.3.1.41 | MetaCyc_GI9U_1170_MONOMER or MetaCyc_GI9U_1174_MONOMER or MetaCyc_GI9U_2458_MONOMER | -
MNXR37880_i | CO(2) + a 3-oxo-hexanoyl-[acp] + holo-[acyl-carrier protein] <-> a butyryl-[acp] + a malonyl-[acp] | intracellular | 2.3.1.41 | MetaCyc_GI9U_1170_MONOMER or MetaCyc_GI9U_1174_MONOMER or MetaCyc_GI9U_2458_MONOMER | -
MNXR23948_i | H(+) + NADH(2-) + a crotonyl-[acp] <-> a butyryl-[acp] + NAD(+) | intracellular | 1.3.1.9 | MetaCyc_GI9U_1505_MONOMER | -
MNXR2968_i: L-Histidinol:NAD+ oxidoreductase | 3 H(+) + 2 NADH(2-) + L-histidine zwitterion <-> L-histidinol(1+) + H2O + 2 NAD(+) | intracellular | 1.1.1.23 | ECNA114_0886 or MetaCyc_GI9U_906_MONOMER | -
RXN66-478 | phytol + NAD(+) <-> phytenal: C20H38O + NADH(2-) + H(+) | intracellular | - | MetaCyc_GI9U_663_MONOMER or MetaCyc_GI9U_629_MONOMER or MetaCyc_GI9U_3738_MONOMER or MetaCyc_GI9U_3829_MONOMER or MetaCyc_GI9U_4078_MONOMER or MetaCyc_GI9U_4602_MONOMER | -
MNXR22914_i | H(+) + NADH(2-) + 3-methylthiopropanal <-> 3-methylthiopropanol + NAD(+) | intracellular | 1.1.1.1 | MetaCyc_GI9U_663_MONOMER or MetaCyc_GI9U_629_MONOMER or MetaCyc_GI9U_3738_MONOMER or MetaCyc_GI9U_3829_MONOMER or MetaCyc_GI9U_4078_MONOMER or MetaCyc_GI9U_4602_MONOMER | -
MNXR55548_i: Dihydrolipoamide:NAD+ oxidoreductase | H(+) + NADH(2-) + lipoamide <-> (R)-dihydrolipoamide + NAD(+) | intracellular | 1.8.1.4 | MetaCyc_GI9U_108_MONOMER or MetaCyc_GI9U_4325_MONOMER | -
MNXR55828_i | (R)-dihydrolipoamide + acetyl-CoA(4-) <-> CoA + S-acetyldihydrolipoamide | intracellular | 2.3.1.12 | MetaCyc_GI9U_107_MONOMER | -
MNXR23378_i | H(+) + NADH(2-) + a [glycine-cleavage complex H protein] N6-lipoyl-L-lysine <-> a [glycine-cleavage complex H protein] N6-dihydrolipoyl-L-lysine + NAD(+) | intracellular | 1.8.1.4 | MetaCyc_GI9U_108_MONOMER or MetaCyc_GI9U_4325_MONOMER | -
MNXR20390_i | a [glycine-cleavage complex H protein] N6-aminomethyldihydrolipoyl-L-lysine + (6S)-5,6,7,8-tetrahydrofolate <-> a [glycine-cleavage complex H protein] N6-dihydrolipoyl-L-lysine + NH4(+) + (6R)-5,10-methylenetetrahydrofolate | intracellular | 2.1.2.10 | MetaCyc_GI9U_3011_MONOMER | -
MNXR18591_i: R09093 | (6R)-5,10-methylenetetrahydrofolate + H2O <-> formaldehyde + (6S)-5,6,7,8-tetrahydrofolate | intracellular | - | - | -
MNXR4427_i: methanol:hydrogen-peroxide oxidoreductase | 2 H2O + formaldehyde <-> methanol + hydrogen peroxide | intracellular | 1.11.1.21, 1.11.1.6, 1.11.1.7 | ECNA114_1777 or ECNA114_4083 | -
MNXR62022_i | methanol + peptidyl-glutamate <-> a protein-L-glutamate--O5-methyl-ester + H2O | intracellular | 3.1.1.61 | MetaCyc_GI9U_1976_MONOMER | -
MNXR61903_i | S-adenosyl-L-methionine + peptidyl-glutamate <-> a protein-L-glutamate--O5-methyl-ester + S-adenosyl-L-homocysteine | intracellular | 2.1.1.80 | MetaCyc_GI9U_1977_MONOMER | -
MNXR23778_i | H(+) + menaquinol-13 + S-adenosyl-L-homocysteine <-> S-adenosyl-L-methionine + demethylmenaquinol-13 | intracellular | 2.1.1.163 | MetaCyc_GI9U_662_MONOMER | -
MNXR23775_i | H(+) + menaquinol-12 + S-adenosyl-L-homocysteine <-> S-adenosyl-L-methionine + demethylmenaquinol-12 | intracellular | 2.1.1.163 | MetaCyc_GI9U_662_MONOMER | -
MNXR49698_i | S-adenosyl-L-homocysteine + a methylated methyl acceptor <-> S-adenosyl-L-methionine + a demethylated methyl acceptor | intracellular | 2.1.1.- | - | -
MNXR62389_i | S-adenosyl-L-homocysteine + malonyl-CoA methyl ester <-> S-adenosyl-L-methionine + malonyl-CoA | intracellular | 2.1.1.197 | - | -
MNXR63788_i | H(+) + a palmitoyl-[acp] + malonyl-CoA <-> a 3-oxo-stearoyl-[acp] + CoA + CO(2) | intracellular | 2.3.1.41 | MetaCyc_GI9U_1170_MONOMER or MetaCyc_GI9U_1174_MONOMER or MetaCyc_GI9U_2458_MONOMER | -
RXN3O-1803 | a palmitoyl-[acp] + a malonyl-[acp] <-> a 3-oxo-stearoyl-[acp] + CO(2) + holo-[acyl-carrier protein] | intracellular | - | - | -
MNXR64018_i | a cis-delta19-C38:1-[acp] + a malonyl-[acp] <-> a cis-delta21-3-oxo-C40:1-[acp] + CO(2) + holo-[acyl-carrier protein] | intracellular | 2.3.1.41 | MetaCyc_GI9U_1170_MONOMER or MetaCyc_GI9U_1174_MONOMER or MetaCyc_GI9U_2458_MONOMER | -
MNXR64033_i | a cis-delta7-C26:1-[acp] + a malonyl-[acp] <-> a cis-delta9-3-oxo-C28:1-[acp] + CO(2) + holo-[acyl-carrier protein] | intracellular | 2.3.1.41 | MetaCyc_GI9U_1170_MONOMER or MetaCyc_GI9U_1174_MONOMER or MetaCyc_GI9U_2458_MONOMER | -
MNXR47463_i | CO(2) + an acetoacetyl-[acp] + holo-[acyl-carrier protein] <-> acetyl-[acyl-carrier protein] + a malonyl-[acp] | intracellular | 2.3.1.41 | - | -
MNXR64084_i | a cis-delta15-C34:1-[acp] + a malonyl-[acp] <-> a cis-delta17-3-oxo-C36:1-[acp] + CO(2) + holo-[acyl-carrier protein] | intracellular | 2.3.1.41 | - | -
MNXR64009_i | a cis-delta17-C36:1-[acp] + a malonyl-[acp] <-> a cis-delta19-3-oxo-C38:1-[acp] + CO(2) + holo-[acyl-carrier protein] | intracellular | 2.3.1.41 | - | -
MNXR64020_i | a cis-delta11-3-oxo-C30:1-[acp] + CO(2) + holo-[acyl-carrier protein] <-> a cis-delta9-C28:1-[acp] + a malonyl-[acp] | intracellular | 2.3.1.41 | - | -
MNXR64045_i | a cis-delta5-C24:1-[acp] + a malonyl-[acp] <-> a cis-delta7-3-oxo-C26:1-[acp] + CO(2) + holo-[acyl-carrier protein] | intracellular | 2.3.1.41 | - | -
MNXR37887_i | H2O + a palmitoyl-[acp] <-> H(+) + palmitate + holo-[acyl-carrier protein] | intracellular | 3.1.2.14 | - | -
MNXR63775_i | H2O + a stearoyl-[acp] <-> H(+) + stearate + holo-[acyl-carrier protein] | intracellular | 3.1.2.14 | - | -
MNXR37931_i | a cis-Δ3-decenoyl-[acp] + a malonyl-[acp] <-> a 3-oxo-cis-Δ5-dodecenoyl-[acp] + CO(2) + holo-[acyl-carrier protein] | intracellular | - | - | -
MNXR37790_i | a 3-oxo-petroslinoyl-[acp] + CO(2) + holo-[acyl-carrier protein] <-> a Δ4-hexadecenoyl-[acp] + a malonyl-[acp] | intracellular | - | - | -
MNXR62388_i | a 3-oxo-glutaryl-[acp] methyl ester + CoA + CO(2) <-> a malonyl-[acp] + malonyl-CoA methyl ester | intracellular | 2.3.1.180 | - | -
MNXR36778_i | a 3-oxo-cis-vaccenoyl-[acp] + CO(2) + holo-[acyl-carrier protein] <-> a palmitoleoyl-[acp] + a malonyl-[acp] | intracellular | 2.3.1.179 | - | -
MNXR62017_i | H(+) + holo-[acyl-carrier protein] + malonyl-CoA <-> CoA + a malonyl-[acp] | intracellular | 2.3.1.39 | MetaCyc_GI9U_1171_MONOMER | -
MNXR38007_i | 1-palmitoyl-sn-glycerol 3-phosphate + a palmitoyl-[acp] <-> dipalmitoyl phosphatidate + holo-[acyl-carrier protein] | intracellular | 2.3.1.51 | MetaCyc_GI9U_3171_MONOMER | -
MNXR37201_i | holo-[acyl-carrier protein] + Kdo2-lipid A(6-) <-> (KDO)2-(lauroyl)-lipid IVA + a myristoyl-[acp] | intracellular | 2.3.1.- | MetaCyc_GI9U_1933_MONOMER | -
MNXR23953_i | H(+) + NADH(2-) + a trans tetradec-2-enoyl-[acp] <-> a myristoyl-[acp] + NAD(+) | intracellular | 1.3.1.9 | - | -
MNXR37202_i | (KDO)2-(palmitoleoyl-myristoyl)-lipid A + holo-[acyl-carrier protein] <-> a myristoyl-[acp] + (KDO)2-(palmitoleoyl)-lipid IVA | intracellular | 2.3.1.- | MetaCyc_GI9U_1933_MONOMER | -
MNXR22918_i | H(+) + NADH(2-) + an [apo BCAA dehydrogenase E2 protein] N6-lipoyl-L-lysine <-> an [apo BCAA dehydrogenase E2 protein] N6-dihydrolipoyl-L-lysine + NAD(+) | intracellular | 1.8.1.4 | MetaCyc_GI9U_108_MONOMER or MetaCyc_GI9U_4325_MONOMER | -
MNXR37192_i | 2-methylbutanoyl-CoA + an [apo BCAA dehydrogenase E2 protein] N6-dihydrolipoyl-L-lysine <-> [lipoamide acyltransferase] N6-S-[2-methylbutanoyl]dihydrolipoyl-L-lysine + CoA | intracellular | 2.3.1.168 | - | -
MNXR20554_i | (S)-3-methyl-2-oxovalerate + an [apo BCAA dehydrogenase E2 protein] N6-lipoyl-L-lysine <-> [lipoamide acyltransferase] N6-S-[2-methylbutanoyl]dihydrolipoyl-L-lysine + CO(2) | intracellular | 1.2.4.4 | - | -
MNXR19607_i | 2 H(+) + a [2-oxoglutarate dehydrogenase E2 protein] N6-lipoyl-L-lysine + 2-oxoglutarate <-> a [2-oxoglutarate dehydrogenase E2 protein] N6-S-succinyldihydrolipoyl-L-lysine + CO(2) | intracellular | 1.2.4.2 | MetaCyc_GI9U_675_MONOMER or MetaCyc_GI9U_4323_MONOMER | -
MNXR63852_i | H(+) + a [2-oxoglutarate dehydrogenase E2 protein] N6-dihydrolipoyl-L-lysine + succinyl-CoA <-> CoA + a [2-oxoglutarate dehydrogenase E2 protein] N6-S-succinyldihydrolipoyl-L-lysine | intracellular | 2.3.1.61 | MetaCyc_GI9U_676_MONOMER or MetaCyc_GI9U_4324_MONOMER | -
MNXR61625_i | CoA + 2-oxoglutarate + NAD(+) <-> NADH(2-) + CO(2) + succinyl-CoA | intracellular | - | - | -
MNXR61980_i | CoA + O-succinyl-L-homoserinate(1-) <-> L-homoserine zwitterion + succinyl-CoA | intracellular | 2.3.1.46 | MetaCyc_GI9U_4268_MONOMER | -
MNXR64155_i | acetoacetate + succinyl-CoA <-> succinate(2-) + acetoacetyl-CoA | intracellular | 2.8.3.5 | - | -
MNXR61851_i | CoA + acetoacetyl-CoA <-> 2 acetyl-CoA(4-) | intracellular | 2.3.1.9 | MetaCyc_GI9U_2361_MONOMER or MetaCyc_GI9U_2477_MONOMER or MetaCyc_GI9U_2967_MONOMER or MetaCyc_GI9U_4256_MONOMER | -
MNXR63875_i | a biotinylated [BCCP dimer] + malonyl-CoA <-> a carboxylated-biotinylated [BCCP dimer] + acetyl-CoA(4-) | intracellular | 6.4.1.2 | MetaCyc_GI9U_175_MONOMER or MetaCyc_GI9U_2450_MONOMER | -
MNXR22346_i | H2O + 3-[(3aS,4S,5R,7aS)-5-hydroxy-7a-methyl-1-oxo-octahydro-1H-inden-4-yl]-3-oxopropanoyl-CoA <-> H(+) + 3-[(3aS,4S,5R,7aS)-5-hydroxy-7a-methyl-1-oxo-octahydro-1H-indene-4-carboxylate + acetyl-CoA(4-) | intracellular | 3.1.2.- | - | -
MNXR62625_i | CoA + β-ketovaleryl-CoA <-> acetyl-CoA(4-) + propanoyl-CoA | intracellular | 2.3.1.9 | MetaCyc_GI9U_2361_MONOMER or MetaCyc_GI9U_2477_MONOMER or MetaCyc_GI9U_2967_MONOMER or MetaCyc_GI9U_4256_MONOMER | -
MNXR62675_i | H(+) + NADH(2-) + propanoyl-CoA <-> CoA + NAD(+) + propanal | intracellular | 1.2.1.- | - | -
MNXR61473_i | H(+) + NADH(2-) + a [lipoyl-carrier protein] N6-lipoyl-L-lysine <-> a [lipoyl-carrier protein] N6-dihydrolipoyl-L-lysine + NAD(+) | intracellular | 1.8.1.4 | MetaCyc_GI9U_108_MONOMER or MetaCyc_GI9U_4325_MONOMER | -
MNXR24110_i | H(+) + NADH(2-) + a [pyruvate dehydrogenase E2 protein] N6-lipoyl-L-lysine <-> a [pyruvate dehydrogenase E2 protein] N6-dihydrolipoyl-L-lysine + NAD(+) | intracellular | 1.8.1.4 | MetaCyc_GI9U_831_MONOMER | -
MNXR24111_i | CoA + a [pyruvate dehydrogenase E2 protein] N6-S-acetyldihydrolipoyl-L-lysine <-> a [pyruvate dehydrogenase E2 protein] N6-dihydrolipoyl-L-lysine + acetyl-CoA(4-) | intracellular | 2.3.1.12 | MetaCyc_GI9U_831_MONOMER or MetaCyc_GI9U_107_MONOMER | -
MNXR61995_i | CoA + 3-oxo-fatty acyl-CoA(4-) <-> acetyl-CoA(4-) + a 2,3,4-saturated fatty acyl CoA | intracellular | 2.3.1.16 | - | -
MNXR61858_i | diphosphate(3-) + AMP + a 2,3,4-saturated fatty acyl CoA <-> CoA + ATP + a 2,3,4-saturated fatty acid | intracellular | 6.2.1.3 | MetaCyc_GI9U_1778_MONOMER or MetaCyc_GI9U_1881_MONOMER or MetaCyc_GI9U_3124_MONOMER | -
MNXR64144_i | H2O + fatty aldehyde + NAD(+) <-> 2 H(+) + NADH(2-) + a 2,3,4-saturated fatty acid | intracellular | 1.2.1.- | - | -
MNXR64197_i | H2O + a 2,3,4-saturated fatty acyl CoA <-> H(+) + CoA + a 2,3,4-saturated fatty acid | intracellular | 3.1.2.2 | - | -
MNXR22917_i | H(+) + NADH(2-) + a [2-oxoglutarate dehydrogenase E2 protein] N6-lipoyl-L-lysine <-> a [2-oxoglutarate dehydrogenase E2 protein] N6-dihydrolipoyl-L-lysine + NAD(+) | intracellular | 1.8.1.4 | - | -
MNXR22345_i | H(+) + NADH(2-) + 3-[(3aS,4S,5R,7aS)-5-hydroxy-7a-methyl-1-oxo-octahydro-1H-inden-4-yl]-3-oxopropanoyl-CoA <-> NAD(+) + 3-[(3aS,4S,5R,7aS)-5-hydroxy-7a-methyl-1-oxo-octahydro-1H-inden-4-yl]-3-hydroxypropanoyl-CoA | intracellular | 1.1.1.35 | - | -
MNXR22344_i | H2O + (2E)-3-[(3aS,4S,5R,7aS)-5-hydroxy-7a-methyl-1-oxo-octahydro-1H-inden-4-yl]prop-2-enoyl-CoA <-> 3-[(3aS,4S,5R,7aS)-5-hydroxy-7a-methyl-1-oxo-octahydro-1H-inden-4-yl]-3-hydroxypropanoyl-CoA | intracellular | 4.2.1.- | - | -
MNXR61444_i | H(+) + NADH(2-) + 3-oxo-fatty acyl-CoA(4-) <-> a (3S)-3-hydroxyacyl-CoA + NAD(+) | intracellular | 1.1.1.211, 1.1.1.35 | - | -
MNXR20609_i | a (3R)-3-hydroxyacyl-CoA <-> a (3S)-3-hydroxyacyl-CoA | intracellular | 5.1.2.3 | MetaCyc_GI9U_2476_MONOMER | -
MNXR20333_i | H2O + a trans-2-enoyl-CoA <-> a (3S)-3-hydroxyacyl-CoA | intracellular | 4.2.1.17, 4.2.1.74 | - | -
MNXR9751_i: galactitol-1-phosphate:NAD+ oxidoreductase | H(+) + NADH(2-) + L-tagatofuranose 6-phosphate(2-) <-> galactitol 1-phosphate + NAD(+) | intracellular | 1.1.1.251 | MetaCyc_GI9U_2223_MONOMER | -
MNXR23444_i | H(+) + NADH(2-) + FMNH2 + dioxygen <-> 5,6-dimethylbenzimidazole + D-erythrose 4-phosphate(2-) + unknown + NAD(+) | intracellular | 1.14.99.40 | - | -
MNXR24134_i | selenophosphate + tRNA containing 5-methylaminomethyl-2-thiouridylate <-> tRNA containing 5-methylaminomethyl-2-selenouridine + unknown | intracellular | - | MetaCyc_GI9U_489_MONOMER | -
MNXR61443_i | H(+) + NADH(2-) + 2-methylacetoacetyl-CoA(4-) <-> 2-methyl-3-hydroxybutyryl-CoA + NAD(+) | intracellular | 1.1.1.178 | - | -
MNXR64201_i | H2O + 2-methylbut-2-enoyl-CoA <-> 2-methyl-3-hydroxybutyryl-CoA | intracellular | 4.2.1.17 | - | -
MNXR32040_i: (S)-3-methyl-2-oxopentanoate:NAD+ 2-oxidoreductase (CoA-methylbutanoylating) | CoA + (S)-3-methyl-2-oxovalerate + NAD(+) <-> NADH(2-) + CO(2) + 2-methylbutanoyl-CoA | intracellular | 1.2.1.-, 1.2.1.25 | - | -
MNXR36760_i | an oxidized electron-transfer flavoprotein + 2-methylbutanoyl-CoA <-> a reduced electron-transfer flavoprotein + 2-methylbut-2-enoyl-CoA | intracellular | 1.3.8.5 | - | -
MNXR20180_i | crotonoyl-CoA(4-) + a reduced electron-transfer flavoprotein <-> an oxidized electron-transfer flavoprotein + butanoyl-CoA | intracellular | 1.3.8.1 | - | -
MNXR63858_i | an oxidized electron-transfer flavoprotein + isovaleryl-CoA <-> a reduced electron-transfer flavoprotein + 3-methylcrotonyl-CoA | intracellular | 1.3.8.4 | MetaCyc_GI9U_4514_MONOMER | -
MNXR63112_i | an oxidized electron-transfer flavoprotein + decanoyl-CoA <-> a reduced electron-transfer flavoprotein + trans-dec-2-enoyl-CoA | intracellular | 1.3.8.7 | MetaCyc_GI9U_210_MONOMER or MetaCyc_GI9U_1772_MONOMER | -
MNXR62459_i | an oxidized electron-transfer flavoprotein + a medium-chain 2,3,4-saturated fatty acyl CoA <-> a reduced electron-transfer flavoprotein + a medium-chain trans-2,3-dehydroacyl-CoA | intracellular | 1.3.8.7 | MetaCyc_GI9U_210_MONOMER or MetaCyc_GI9U_1772_MONOMER | -
MNXR61857_i | an oxidized electron-transfer flavoprotein + a 2,3,4-saturated fatty acyl CoA <-> a reduced electron-transfer flavoprotein + a trans-2-enoyl-CoA | intracellular | 1.3.8.- | MetaCyc_GI9U_210_MONOMER or MetaCyc_GI9U_1772_MONOMER | -
MNXR22955_i | a trans-2-enoyl-CoA <-> a trans-3-enoyl-CoA | intracellular | 5.3.3.8 | MetaCyc_GI9U_4257_MONOMER | -
MNXR22202_i | NADPH + a trans-2,trans-4-dienoyl-CoA <-> NADP(+) + a trans-3-enoyl-CoA | intracellular | 1.3.1.34 | MetaCyc_GI9U_3242_MONOMER | -
MNXR22954_i | H(+) + NADP(+) + a trans-3-enoyl-CoA <-> a 2-trans-4-cis-dienoyl-CoA + NADPH | intracellular | 1.3.1.34 | MetaCyc_GI9U_3242_MONOMER | -
MNXR7442_i: protein-dithiol:NADP+ oxidoreductase | H(+) + [protein]-disulfide + NADPH <-> [protein]-dithiol + NADP(+) | intracellular | 1.8.1.8 | MetaCyc_GI9U_2707_MONOMER or MetaCyc_GI9U_4463_MONOMER | -